A KEGG organism pathway
Organism: Pseudomonas ogarae F113 (Prokaryotes > Bacteria > other Gammaproteobacteria > Pseudomonas)
Genes are placed on KEGG's reference pathway by orthology. The organism may not use every step.

[Reaction sequence 1 (genes listed for only part of it)]
1. Acetyl-CoA + Oxaloacetate <=> Citrate. Citrate + CoA <=> Acetyl-CoA + H2O + Oxaloacetate (R00351, EC 2.3.3.1, 2.3.3.5). Catalysed by citrate synthase: xis (PSF113_3583), gltA (PSF113_4245); 2-methylcitrate synthase: prpC (PSF113_4055).
2. Citrate <=> cis-Aconitate. Citrate <=> cis-Aconitate + H2O (R01325, EC 4.2.1.3). Catalysed by aconitate hydratase: PSF113_3999; aconitate hydratase 2 / 2-methylisocitrate dehydratase: acnB (PSF113_2425).
3. cis-Aconitate <=> Isocitrate. Isocitrate <=> cis-Aconitate + H2O (R01900, EC 4.2.1.3). Catalysed by aconitate hydratase: PSF113_3999; aconitate hydratase 2 / 2-methylisocitrate dehydratase: acnB.
4. Isocitrate => Glyoxylate. Isocitrate <=> Succinate + Glyoxylate (R00479, EC 4.1.3.1). Catalysed by isocitrate/methylisocitrate lyase: PSF113_2160.
5. Acetyl-CoA + Glyoxylate <=> (S)-Malate. (S)-Malate + CoA <=> Acetyl-CoA + H2O + Glyoxylate (R00472, EC 2.3.3.9). Catalysed by malate synthase: glcB (PSF113_5406).
6. (S)-Malate <=> Oxaloacetate. Reaction R00342. No gene is listed for this step.

[Further reactions]
  Acetyl-CoA => Acetoacetyl-CoA. 2 Acetyl-CoA <=> CoA + Acetoacetyl-CoA (R00238, EC 2.3.1.9). Catalysed by acetyl-CoA C-acetyltransferase: PSF113_0676, PSF113_2851, atoB (PSF113_3207), PSF113_3350, PSF113_3468, PSF113_4101.
  (R)-3-Hydroxybutanoyl-CoA => Crotonoyl-CoA. (R)-3-Hydroxybutanoyl-CoA <=> Crotonoyl-CoA + H2O (R03027, EC 4.2.1.55). Catalysed by 3-hydroxybutyryl-CoA dehydratase: PSF113_1299.
  Propanoyl-CoA => (S)-Methylmalonyl-CoA. ATP + Propanoyl-CoA + HCO3- <=> ADP + Orthophosphate + (S)-Methylmalonyl-CoA (R01859, EC 6.4.1.3). Catalysed by acetyl-CoA/propionyl-CoA/long-chain acyl-CoA carboxylase, biotin carboxylase, biotin carboxyl carrier protein: PSF113_5110.
  2-Phosphoglycolate => Glycolate. 2-Phosphoglycolate + H2O <=> Glycolate + Orthophosphate (R01334, EC 3.1.3.18). Catalysed by phosphoglycolate phosphatase: PSF113_0100, PSF113_4154, PSF113_5341.
  Glycolate + Oxygen <=> Glyoxylate + Hydrogen peroxide (R00475, EC 1.1.3.15). Catalysed by glycolate dehydrogenase FAD-linked subunit: glcD (PSF113_1980); glycolate dehydrogenase FAD-binding subunit: glcE (PSF113_1979); glycolate dehydrogenase iron-sulfur subunit: glcF (PSF113_1978).
  Hydrogen peroxide => Oxygen. 2 Hydrogen peroxide <=> Oxygen + 2 H2O (R00009, EC 1.11.1.6). Catalysed by catalase: katE (PSF113_0028), PSF113_3891, PSF113_5075, katA (PSF113_5269).
  Glyoxylate + L-Glutamate => 2-Oxoglutarate + Glycine. Glycine + 2-Oxoglutarate <=> Glyoxylate + L-Glutamate (R00372, EC 2.6.1.-). Catalysed by 2-aminoadipate transaminase: aspB-4 (PSF113_4328).
  Glyoxylate => Glycine. L-Alanine + Glyoxylate <=> Pyruvate + Glycine (R00369, EC 2.6.1.-). Catalysed by 2-aminoadipate transaminase: aspB-4.
  Glycine => L-Serine. 5,10-Methylenetetrahydrofolate + Glycine + H2O <=> Tetrahydrofolate + L-Serine (R00945, EC 2.1.2.1). Catalysed by glycine hydroxymethyltransferase: PSF113_4857, glyA3 (PSF113_5065), glyA1 (PSF113_5435).
  Hydroxypyruvate => D-Glycerate. D-Glycerate + NAD+ <=> Hydroxypyruvate + NADH + H+ (R01388, EC 1.1.1.29, 1.1.1.81). Catalysed by glycerate dehydrogenase: PSF113_0962; glyoxylate/hydroxypyruvate/2-ketogluconate reductase: PSF113_4842; glyoxylate/hydroxypyruvate reductase: PSF113_2250.
  Hydroxypyruvate => D-Glycerate. D-Glycerate + NADP+ <=> Hydroxypyruvate + NADPH + H+ (R01392, EC 1.1.1.79, 1.1.1.81). Catalysed by glyoxylate/hydroxypyruvate/2-ketogluconate reductase: PSF113_4842; glyoxylate/hydroxypyruvate reductase: PSF113_2250.
  Glycine => Ammonia. Glycine + Tetrahydrofolate + NAD+ <=> 5,10-Methylenetetrahydrofolate + Ammonia + CO2 + NADH + H+ (R01221, EC 1.4.1.27). Catalysed by glycine cleavage system P protein (glycine dehydrogenase): PSF113_4593; dihydrolipoyl dehydrogenase: PSF113_2343, PSF113_4238, lpd3 (PSF113_5877); glycine cleavage system T protein (aminomethyltransferase): PSF113_4595, gcvT (PSF113_5655); glycine cleavage system H protein: PSF113_4592, gcvH (PSF113_5654).
  Glyoxylate => 2-Hydroxy-3-oxopropanoate. 2 Glyoxylate <=> 2-Hydroxy-3-oxopropanoate + CO2 (R00013, EC 4.1.1.47). Catalysed by tartronate-semialdehyde synthase: gcl (PSF113_4255).
  Formate <=> CO2. Formate + NAD+ <=> H+ + CO2 + NADH (R00519, EC 1.17.1.9). Catalysed by formate dehydrogenase major subunit: PSF113_3169; formate dehydrogenase iron-sulfur subunit: PSF113_3168; formate dehydrogenase subunit delta: PSF113_3170; formate dehydrogenase subunit gamma: PSF113_3167.
  Glycolate <=> Glyoxylate. Glycolate + NADP+ <=> Glyoxylate + NADPH + H+ (R00465, EC 1.1.1.79). Catalysed by glyoxylate/hydroxypyruvate/2-ketogluconate reductase: PSF113_4842; glyoxylate/hydroxypyruvate reductase: PSF113_2250.
  Glycolate => Glyoxylate. Glycolate + Acceptor <=> Glyoxylate + Reduced acceptor (R00476, EC 1.1.99.14). Catalysed by glycolate dehydrogenase FAD-linked subunit: glcD; glycolate dehydrogenase FAD-binding subunit: glcE; glycolate dehydrogenase iron-sulfur subunit: glcF.
  Glycolate <=> Glyoxylate. Glycolate + NAD+ <=> Glyoxylate + NADH + H+ (R00717, EC 1.1.1.29). Catalysed by glycerate dehydrogenase: PSF113_0962.
  L-Glutamate => L-Glutamine. ATP + L-Glutamate + Ammonia <=> ADP + Orthophosphate + L-Glutamine (R00253, EC 6.3.1.2). Catalysed by glutamine synthetase: glnA (PSF113_0364), PSF113_1442, PSF113_3532, PSF113_3870, PSF113_4462, spuB (PSF113_5625), spuI (PSF113_5627).
  Hydroxypyruvate <=> 2-Hydroxy-3-oxopropanoate (R01394, EC 5.3.1.22). Catalysed by hydroxypyruvate isomerase: PSF113_4256.
  D-Glycerate <=> 2-Hydroxy-3-oxopropanoate. D-Glycerate + NAD+ <=> 2-Hydroxy-3-oxopropanoate + NADH + H+ (R01745, EC 1.1.1.60). Catalysed by 2-hydroxy-3-oxopropionate reductase: PSF113_4257.
  D-Glycerate <=> 2-Hydroxy-3-oxopropanoate. D-Glycerate + NADP+ <=> 2-Hydroxy-3-oxopropanoate + NADPH + H+ (R01747, EC 1.1.1.60). Catalysed by 2-hydroxy-3-oxopropionate reductase: PSF113_4257.
  D-Glycerate => 2-Phospho-D-glycerate. D-Glycerate + ATP <=> 2-Phospho-D-glycerate + ADP (R08572, EC 2.7.1.165). Catalysed by glycerate 2-kinase: PSF113_2327; glycerate 2-kinase: PSF113_4258.
  Acetate => Acetyl-CoA. ATP + Acetate + CoA <=> AMP + Diphosphate + Acetyl-CoA (R00235, EC 6.2.1.1). Catalysed by acetyl-CoA synthetase: PSF113_2849, acsA (PSF113_4495), ascA2 (PSF113_4998).
  4-Hydroxy-2-oxoglutarate <=> Pyruvate + Glyoxylate (R00470, EC 4.1.3.42). Catalysed by 2-dehydro-3-deoxyphosphogluconate aldolase / (4S)-4-hydroxy-2-oxoglutarate aldolase: PSF113_1292.
  N-Formylderivatives => Formate. Formamide + H2O <=> Formate + Ammonia (R00524, EC 3.5.1.49). Catalysed by formamidase: PSF113_2051.
  N-Formylderivatives => Formate. N-Formyl-L-glutamate + H2O <=> Formate + L-Glutamate (R00525, EC 3.5.1.68). Catalysed by N-formylglutamate deformylase: hutG (PSF113_0388).
  N-Formylderivatives => Formate. 10-Formyltetrahydrofolate + H2O <=> Formate + Tetrahydrofolate (R00944, EC 3.5.1.10). Catalysed by formyltetrahydrofolate deformylase: PSF113_3530, PSF113_3541, PSF113_4643, purU2 (PSF113_5430).
  meso-Tartaric acid <=> 2-Hydroxy-3-oxosuccinate. meso-Tartaric acid + NAD+ <=> 2-Hydroxy-3-oxosuccinate + NADH + H+ (R02545, EC 1.1.1.93). Catalysed by tartrate dehydrogenase/decarboxylase / D-malate dehydrogenase: PSF113_2247.
  (R,R)-Tartaric acid <=> 2-Hydroxy-3-oxosuccinate. (R,R)-Tartaric acid + NAD+ <=> 2-Hydroxy-3-oxosuccinate + NADH + H+ (R06180, EC 1.1.1.93). Catalysed by tartrate dehydrogenase/decarboxylase / D-malate dehydrogenase: PSF113_2247.

[Other genes on the map]
  PSF113_2812: Aldehyde dehydrogenase

[Compounds on the reference map, across all species]
Oxygen; CO2; Ammonia; Pyruvate; Acetyl-CoA; L-Glutamate; 2-Oxoglutarate; Hydrogen peroxide; Oxaloacetate; Glycine; Succinate; Glyoxylate; Formate; L-Glutamine; L-Serine; Succinyl-CoA; Propanoyl-CoA; Butanoyl-CoA; (S)-Malate; Citrate; Glycolate; Hydroxypyruvate; 3-Phospho-D-glycerate; Oxalate; D-Glycerate; Glycolaldehyde; Isocitrate; Oxalyl-CoA; Acetoacetyl-CoA; cis-Aconitate; meso-Tartaric acid; 2-Phospho-D-glycerate; (S)-Methylmalonyl-CoA; Formyl-CoA; Crotonoyl-CoA; Pentanoyl-CoA; (R,R)-Tartaric acid; Dihydroxyfumarate; 2-Phosphoglycolate; 4-Hydroxy-2-oxoglutarate; 2-Hydroxy-3-oxopropanoate; D-Ribulose 1,5-bisphosphate; (R)-Methylmalonyl-CoA; Ethylene glycol; Mesaconate; 3-Ethylmalate; 3-Oxalomalate; 3-Propylmalate; Formyl phosphate; 2-Hydroxy-3-oxoadipate; 2-Hydroxy-3-oxosuccinate; trans-2,3-Epoxysuccinate; (R)-3-Hydroxybutanoyl-CoA; L-threo-3-Methylaspartate; L-Malyl-CoA; L-erythro-3-Methylmalyl-CoA; 2-Methylfumaryl-CoA; N-Formylderivatives; (2S)-Ethylmalonyl-CoA; (2S)-Methylsuccinyl-CoA; (2R)-Ethylmalonyl-CoA

This pathway is Glyoxylate and dicarboxylate metabolism - Pseudomonas ogarae F113.
KEGG pathway pfe00630
Class: Metabolism > Carbohydrate metabolism

[Modules complete in this genome]
  Glycine cleavage system (M00621)
